Candidatus_Phaeomarinobacter_ectocarpi (AuReMe/HoloInteract): superpathway of chorismate metabolism
Organism: an organism or community that the file does not name
17 reactions and 19 genes.
The model file names no subsystems; reactions are grouped by the subsystem or pathway that their identifiers have in BiGG, VMH, KEGG or MetaCyc, so a group may be only a fragment of its pathway.

1. 2-Amino-4-hydroxy-6-(D-erythro-1,2,3-trihydroxypropyl)-7,8-
   D-erythro-7,8-dihydroneopterin → glycolaldehyde + 6-(hydroxymethyl)-7,8-dihydropterin  (cytosol)
   Genes: BSI__Pflu_U_BE1__k141_62218_117

2. ATP:2-amino-4-hydroxy-6-hydroxymethyl-7,8-dihydropteridine
   6-(hydroxymethyl)-7,8-dihydropterin + ATP → H+ + (7,8-dihydropterin-6-yl)methyl diphosphate + AMP  (cytosol)
   Genes: BSI__Pflu_U_BE1__k141_62218_117

3. RXN-15889
   an apo-[EntF L-seryl-carrier protein] + coenzyme A ⇌ a holo-[EntF L-seryl-carrier protein] + adenosine 3',5'-bisphosphate + H+  (cytosol)
   Genes: BSI__Pflu_U_BE1__k141_62218_122

4. RXN-19477
   an apo [peptidyl-carrier protein] + coenzyme A → adenosine 3',5'-bisphosphate + a holo [peptidyl-carrier protein] + H+  (cytosol)
   Genes: BSI__Pflu_U_BE1__k141_62218_122

5. ENTDB-RXN
   an apo-[EntB aryl-carrier protein] + coenzyme A → a holo-[EntB aryl-carrier protein] + adenosine 3',5'-bisphosphate + H+  (cytosol)
   Genes: BSI__Pflu_U_BE1__k141_62218_122

6. Phosphoenolpyruvate:D-erythrose-4-phosphate
   phosphoenolpyruvate + D-erythrose 4-phosphate + H2O ⇌ 3-deoxy-D-arabino-heptulosonate 7-phosphate + phosphate  (cytosol)
   Genes: BSI__Pflu_U_BE1__k141_62218_756

7. 2-Dehydro-3-deoxy-D-arabino-heptonate 7-phosphate phosphate-lyase
   3-deoxy-D-arabino-heptulosonate 7-phosphate → 3-dehydroquinate + phosphate  (cytosol)
   Genes: BSI__Pflu_U_BE1__k141_164332_8

8. Prephenate hydro-lyase (decarboxylating)
   H+ + prephenate ⇌ 3-phenyl-2-oxopropanoate + H2O + CO2  (cytosol)
   Genes: BSI__Pflu_U_BE1__k141_101439_255

9. prenyltransferase
   prenyl diphosphate + 3-methylbut-3-en-1-yl diphosphate ⇌ geranyl diphosphate + diphosphate  (cytosol)
   Genes: (BSI__Pflu_U_BE1__k141_153500_326) or (BSI__Pflu_U_BE1__k141_173029_8) or (BSI__Pflu_U_BE1__k141_62218_1031) or (BSI__Pflu_U_BE1__k141_62218_1079) or (BSI__Pflu_U_BE1__k141_62218_508)

10. Geranyl-diphosphate:isopentenyl-diphosphate geranyltrans-transferase
   geranyl diphosphate + 3-methylbut-3-en-1-yl diphosphate → (2E,6E)-farnesyl diphosphate + diphosphate  (cytosol)
   Genes: (BSI__Pflu_U_BE1__k141_153500_326) or (BSI__Pflu_U_BE1__k141_173029_8)

11. Octaprenyl pyrophosphate synthase
   (2E,6E)-farnesyl diphosphate + 5 3-methylbut-3-en-1-yl diphosphate ⇌ all-trans-octaprenyl diphosphate + 5 diphosphate  (cytosol)
   Genes: BSI__Pflu_U_BE1__k141_62218_1031

12. Hydroxybenzoate octaprenyltransferase
   all-trans-octaprenyl diphosphate + 4-Hydroxybenzoate → 4-hydroxy-3-octaprenylbenzoate + diphosphate  (cytosol)
   Genes: BSI__Pflu_U_BE1__k141_62218_1090

13. Prephenate:NAD+ oxidoreductase(decarboxylating)
   prephenate + NAD+ ⇌ 3-(4-hydroxyphenyl)pyruvate + CO2 + NADH  (cytosol)
   Genes: BSI__Pflu_U_BE1__k141_153500_465

14. chorismate:L-glutamine aminotransferase
   chorismate + L-glutamine → 4-amino-4-deoxychorismate + L-glutamate  (cytosol)
   Genes: (BSI__Pflu_U_BE1__k141_153500_445) or (BSI__Pflu_U_BE1__k141_62218_488) or (BSI__Pflu_U_BE1__k141_153500_446)

15. 4-amino-4-deoxychorismate pyruvate-lyase
   4-amino-4-deoxychorismate ⇌ H+ + 4-aminobenzoate + pyruvate  (cytosol)
   Genes: (BSI__Pflu_U_BE1__k141_153500_444) or (BSI__Pflu_U_BE1__k141_173029_429)

16. 7,8-dihydropteroate:L-glutamate ligase (ADP-forming)
   L-glutamate + 7,8-dihydropteroate + ATP → H+ + 7,8-dihydrofolate monoglutamate + phosphate + ADP  (cytosol)
   Genes: BSI__Pflu_U_BE1__k141_101439_424

17. 2-octaprenylphenol hydroxylase
   2-octaprenylphenol + dioxygen + NADPH + H+ → 3-(all-trans-octaprenyl)benzene-1,2-diol + H2O + NADP+  (cytosol)
   Genes: BSI__Pflu_U_BE1__k141_101439_18